Glutathione metabolism in Nitrosomonas europaea (strain ATCC 19718 / NBRC 14298)
Subsystem of Path2Models BMID000000141407, a genome-scale metabolic model of Nitrosomonas europaea (strain ATCC 19718 / NBRC 14298). It holds 20 reactions and 23 genes.
The model assigns no subsystems; reactions are grouped by the KEGG pathway of their KEGG reaction, so a group may be only a fragment of its pathway. Arrows are two-way because the pipeline did not curate directions.

1. D-glucose-6-phosphate:NADP+ 1-oxidoreductase (MNXR2456_i), EC 1.1.1.49
   H(+) + 6-O-phosphono-D-glucono-1,5-lactone + NADPH ⇌ NADP(+) + beta-D-glucose 6-phosphate(2-)  (intracellular)
   Genes: NE0398 or MetaCyc_GJNO_412_MONOMER
   KEGG R00835, R02736

2. 6-phospho-D-gluconate:NADP+ 2-oxidoreductase (decarboxylating) (MNXR2793_i), EC 1.1.1.-, 1.1.1.44
   CO(2) + D-ribulose 5-phosphate(2-) + NADPH ⇌ 6-phosphonatooxy-D-gluconate + NADP(+)  (intracellular)
   Genes: NE0397 or MetaCyc_GJNO_411_MONOMER
   KEGG R01528

3. Isocitrate:NADP+ oxidoreductase (decarboxylating) (MNXR31729_i), EC 1.1.1.42
   CO(2) + 2-oxoglutarate + NADPH ⇌ NADP(+) + isocitrate(3-)  (intracellular)
   Genes: NE1730
   KEGG R00267

4. glutathione:NADP+ oxidoreductase (MNXR2826_i), EC 1.6.4.2, 1.8.1.7
   H(+) + glutathione disulfide(2-) + NADPH ⇌ NADP(+) + 2 glutathione  (intracellular)
   Genes: MetaCyc_GJNO_2198_MONOMER
   KEGG R00115

5. glutathione:hydrogen-peroxide oxidoreductase (MNXR2828_i), EC 1.11.1.9
   hydrogen peroxide + 2 glutathione ⇌ glutathione disulfide(2-) + 2 H2O  (intracellular)
   Genes: NE1206 or MetaCyc_GJNO_1231_MONOMER
   KEGG R00274

6. glutathione:lipid-hydroperoxide oxidoreductase (MNXR59453_i), EC 1.11.1.12
   lipid + glutathione disulfide(2-) + 2 H2O ⇌ alkyl hydroperoxide + 2 glutathione  (intracellular)
   Genes: MetaCyc_GJNO_1231_MONOMER
   KEGG R03167

7. gamma-L-glutamyl-L-cysteine:glycine ligase (ADP-forming) (MNXR2832_i), EC 6.3.2.3
   H(+) + glutathione + ADP + phosphate ⇌ glycine + ATP + L-gamma-glutamyl-L-cysteinate(1-)  (intracellular)
   Genes: NE1295 or MetaCyc_GJNO_1320_MONOMER
   KEGG R00497

8. L-glutamate:L-cysteine gamma-ligase (ADP-forming) (MNXR32879_i), EC 6.3.2.2
   H(+) + L-gamma-glutamyl-L-cysteinate(1-) + ADP + phosphate ⇌ ATP + L-cysteine zwitterion + L-glutamate  (intracellular)
   Genes: NE1294 or MetaCyc_GJNO_1319_MONOMER
   KEGG R00894

9. L-cysteinylglycine dipeptidase (MNXR718_i), EC 3.4.11.1, 3.4.11.2, 3.4.11.23, 3.4.13.-, 3.4.13.18, 3.4.13.3
   H2O + L-cysteinylglycine ⇌ glycine + L-cysteine zwitterion  (intracellular)
   Genes: NE0626 or NE0441 or NE0569 or MetaCyc_GJNO_646_MONOMER
   KEGG R00899

10. R04951 (MNXR15854_i), EC 3.4.11.1, 3.4.11.2, 3.4.11.23, 3.4.13.-
   H2O + R-S-Cysteinylglycine ⇌ S-alkyl-L-cysteine + glycine  (intracellular)
   Genes: NE0626 or NE0441 or NE0569
   KEGG R04951

11. (5-Glutamyl)-peptide:amino-acid 5-glutamyltransferase (MNXR48635_i), EC 2.3.2.2
   H2O + R-S-Glutathione ⇌ H(+) + R-S-Cysteinylglycine + L-glutamate  (intracellular)
   Genes: NE1331
   KEGG R03916

12. glutathione gamma-glutamylaminopeptidase (MNXR31648_i), EC 2.3.2.2, 3.4.11.4, 3.4.19.13
   H2O + glutathione ⇌ L-cysteinylglycine + L-glutamate  (intracellular)
   Genes: NE1331
   KEGG R00494

13. glutathione:L-amino-acid 5-glutamyltransferase (MNXR54737_i), EC 2.3.2.2
   H(+) + an L-amino acid + glutathione ⇌ 5-L-glutamyl amino acid + L-cysteinylglycine  (intracellular)
   Genes: NE1331 or MetaCyc_GJNO_1358_MONOMER
   KEGG R01262

14. (5-L-Glutamyl)-L-amino-acid 5-glutamyltransferase (cyclizing) (MNXR54280_i), EC 2.3.2.4
   H(+) + an L-amino acid + 5-oxo-L-prolinate ⇌ 5-L-glutamyl amino acid  (intracellular)
   KEGG R03749

15. 5-oxo-L-proline amidohydrolase (ATP-hydrolysing) (MNXR33124_i), EC 3.5.2.9
   2 H2O + ATP + 5-oxo-L-prolinate ⇌ H(+) + ADP + L-glutamate + phosphate  (intracellular)
   KEGG R00251

16. RX:glutathione R-transferase (MNXR51629_i), EC 2.5.1.18
   hexyl group + R-S-Glutathione ⇌ glutathione + RX  (intracellular)
   Genes: NE1952
   KEGG R03522

17. L-ornithine carboxy-lyase (putrescine-forming) (MNXR3986_i), EC 4.1.1.17
   H(+) + L-ornithinium(1+) ⇌ putrescine + CO(2)  (intracellular)
   Genes: NE0909 or MetaCyc_GJNO_931_MONOMER
   KEGG R00670

18. S-adenosylmethioninamine:putrescine 3-aminopropyltransferase (MNXR4892_i), EC 2.5.1.16
   H(+) + spermidine(3+) + 5'-S-methyl-5'-thioadenosine ⇌ putrescine + S-adenosylmethioninaminium  (intracellular)
   Genes: NE0347 or MetaCyc_GJNO_358_MONOMER
   KEGG R01920

19. S-adenosylmethioninamine:spermidine 3-aminopropyltransferase (MNXR4895_i), EC 2.5.1.16, 2.5.1.22
   H(+) + 5'-S-methyl-5'-thioadenosine + spermine(4+) ⇌ spermidine(3+) + S-adenosylmethioninaminium  (intracellular)
   Genes: NE0347 or MetaCyc_GJNO_358_MONOMER
   KEGG R02869

20. S-adenosylmethioninamine:cadaverine 3-aminopropyltransferase (MNXR60752_i), EC 2.5.1.16
   H(+) + 5'-S-methyl-5'-thioadenosine + aminopropylcadaverine ⇌ S-adenosylmethioninaminium + cadaverine  (intracellular)
   Genes: NE0347
   KEGG R08359